KBase model GCF_000018285.1: Reactions with no subsystem (part 1 of 2)
Organism: Shewanella pealeana ATCC 700345
216 reactions and 199 genes.

reaction | equation | compartment | EC | gene rule | PMID
FACOAL160(ISO) | ATP + CoA + fa6 → PPi + AMP + fa6coa | cytosol | 6.2.1.3 | SPEA_RS20395 and SPEA_RS11170 and SPEA_RS17520 and SPEA_RS12960 and SPEA_RS21950 and SPEA_RS11155 | -
isohexadecanoyl-1-acylglycerol-3-phosphate O-acyltransferase | fa6coa + 1-isohexadecanoyl-sn-glycerol 3-phosphate → CoA + H+ + 1,2-diisohexadecanoyl-sn-glycerol 3-phosphate | cytosol | 2.3.1.51 | SPEA_RS00835 and SPEA_RS19520 and SPEA_RS01770 | -
isohexadecanoyl-phosphatidate cytidylyltransferase | CTP + 1,2-diisohexadecanoyl-sn-glycerol 3-phosphate ⇌ PPi + H+ + CDP-1,2-diisohexadecanoylglycerol | cytosol | 2.7.7.41 | SPEA_RS15210 | -
isohexadecanoyl-CDPdiacylglycerol-serine O-phosphatidyltransferase | L-Serine + CDP-1,2-diisohexadecanoylglycerol → CMP + 2 H+ + Diisohexadecanoylphosphatidylserine | cytosol | 2.7.8.8 | SPEA_RS10915 | -
isohexadecanoyl-phosphatidylserine decarboxylase | 2 H+ + Diisohexadecanoylphosphatidylserine ⇌ CO2 + Diisohexadecanoylphosphatidylethanolamine | cytosol | 4.1.1.65 | SPEA_RS18690 | -
isohexadecanoyl-CDPdiacylglycerol:sn-glycerol-3-phosphate 3-phosphatidyltransferase | Glycerol-3-phosphate + CDP-1,2-diisohexadecanoylglycerol ⇌ CMP + Diisohexadecanoylphosphatidylglycerophosphate | cytosol | 2.7.8.5 | SPEA_RS10250 | -
isohexadecanoyl-Phosphatidylglycerophosphate phosphohydrolase | H2O + Diisohexadecanoylphosphatidylglycerophosphate → Phosphate + H+ + Diisohexadecanoylphosphatidylglycerol | cytosol | 3.1.3.27 | SPEA_RS06100 or SPEA_RS01900 | -
isohexadecanoyl-cardiolipin synthase | 2 Diisohexadecanoylphosphatidylglycerol ⇌ Glycerol + Isohexadecanoylcardiolipin (B. subtilis) | cytosol | - | SPEA_RS11745 and SPEA_RS07755 | -
stearoyl-cardiolipin synthase | 2 Phosphatidylglycerol dioctadecanoyl ⇌ Glycerol + Stearoylcardiolipin (B. subtilis) | cytosol | - | SPEA_RS11745 and SPEA_RS07755 | -
isoheptadecanoyl-cardiolipin synthase | 2 Diisoheptadecanoylphosphatidylglycerol ⇌ Glycerol + Isoheptadecanoylcardiolipin (B. subtilis) | cytosol | - | SPEA_RS11745 and SPEA_RS07755 | -
anteisoheptadecanoyl-cardiolipin synthase | 2 Dianteisoheptadecanoylphosphatidylglycerol ⇌ Glycerol + Anteisoheptadecanoylcardiolipin (B. subtilis) | cytosol | - | SPEA_RS11745 and SPEA_RS07755 | -
myristoyl-cardiolipin synthase | 2 Phosphatidylglycerol ditetradecanoyl ⇌ Glycerol + Myristoylcardiolipin (B. subtilis) | cytosol | - | SPEA_RS11745 and SPEA_RS07755 | -
isopentadecanoyl-cardiolipin synthase | 2 Diisopentadecanoylphosphatidylglycerol ⇌ Glycerol + Isopentadecanoylcardiolipin (B. subtilis) | cytosol | - | SPEA_RS11745 and SPEA_RS07755 | -
palmitoyl-cardiolipin synthase | 2 Phosphatidylglycerol dihexadecanoyl ⇌ Glycerol + Palmitoylcardiolipin (B. subtilis) | cytosol | - | SPEA_RS11745 and SPEA_RS07755 | -
isotetradecanoyl-cardiolipin synthase | 2 Diisotetradecanoylphosphatidylglycerol ⇌ Glycerol + Isotetradecanoylcardiolipin (B. subtilis) | cytosol | - | SPEA_RS11745 and SPEA_RS07755 | -
anteisopentadecanoyl-cardiolipin synthase | 2 Dianteisopentadecanoylphosphatidylglycerol ⇌ Glycerol + Anteisopentadecanoylcardiolipin (B. subtilis) | cytosol | - | SPEA_RS11745 and SPEA_RS07755 | -
GramNegativeBiomass auto biomass | 35.5403 H2O + 40.1102 ATP + 0.00309647 NAD + 0.00309647 NADP + 0.00309647 CoA + 0.00309647 FAD + 0.00309647 Pyridoxal phosphate + 0.00309647 S-Adenosyl-L-methionine + 0.219088 L-Glutamate + 0.00309647 Heme + 0.00309647 Mn2+ + 0.50987 Glycine + 0.00309647 Zn2+ + 0.427934 L-Alanine + 0.135407 GTP + 0.285438 L-Lysine + 0.200831 L-Aspartate + 0.00309647 GSH + 0.00309647 Sulfate + 0.246697 L-Arginine + 0.0841036 CTP + 0.219088 L-Glutamine + 0.179456 L-Serine + 0.00309647 TPP + 0.00309647 Cu2+ + 0.127801 L-Methionine + 0.0908319 UTP + 0.00309647 Ca2+ + 0.0472019 L-Tryptophan + 0.154519 L-Phenylalanine + 0.120677 L-Tyrosine + 0.0761465 L-Cysteine + 0.00309647 Tetrahydrofolate + 0.00309647 Cl- + 0.375389 L-Leucine + 0.0177198 dATP + 0.00309647 Putrescine + 0.0792636 L-Histidine + 0.184355 L-Proline + 0.200831 L-Asparagine + 0.00309647 Co2+ + 0.352233 L-Valine + 0.211073 L-Threonine + 0.00309647 Calomide + 0.00309647 10-Formyltetrahydrofolate + 0.00309647 K+ + 0.00309647 Riboflavin + 0.0143233 dGTP + 0.00309647 Mg + 0.00309647 Spermidine + 0.241799 L-Isoleucine + 0.00309647 5-Methyltetrahydrofolate + 0.0143233 dCTP + 0.0177198 TTP + 0.00309647 Siroheme + 0.0250106 Bactoprenyl diphosphate + 0.00309647 Fe2+ + 0.00309647 fe3 + 0.00309647 ACP + 0.00309647 2-Demethylmenaquinone 8 + 0.0250106 core oligosaccharide lipid A + 0.00309647 Menaquinone 8 + 0.010648 phosphatidylethanolamine dioctadecanoyl + 0.010648 Phosphatidylglycerol dioctadecanoyl + 0.00309647 Ubiquinone-8 + 0.0250106 Peptidoglycan polymer (n subunits) + 0.010648 Diisoheptadecanoylphosphatidylethanolamine + 0.010648 Dianteisoheptadecanoylphosphatidylethanolamine + 0.010648 Diisoheptadecanoylphosphatidylglycerol + 0.010648 Dianteisoheptadecanoylphosphatidylglycerol + 0.010648 Stearoylcardiolipin (B. subtilis) + 0.010648 Isoheptadecanoylcardiolipin (B. subtilis) + 0.010648 Anteisoheptadecanoylcardiolipin (B. subtilis) + Protein biosynthesis + DNA replication + RNA transcription → 40 ADP + 39.9969 Phosphate + 0.484604 PPi + 40 H+ + 0.00309647 Dimethylbenzimidazole + 0.00309647 Cobinamide + Biomass + 0.00309647 apo-ACP + 0.0250106 Peptidoglycan polymer (n-1 subunits) | cytosol | - | - | -
Peptidoglycan subunit synthesis | Undecaprenyl-diphospho-N-acetylmuramoyl--N-acetylglucosamine-L-ala-D-glu-meso-2-6-diaminopimeloyl-D-ala-D-ala + Peptidoglycan polymer (n-1 subunits) ⇌ Bactoprenyl diphosphate + Peptidoglycan polymer (n subunits) | cytosol | - | SPEA_RS03720 and SPEA_RS01285 | -
isohexadecanoyl-Diacylglycerol kinase | ATP + 1,2-Diisohexadecanoyl-sn-glycerol ⇌ ADP + 1,2-diisohexadecanoyl-sn-glycerol 3-phosphate | cytosol | 2.7.1.107 | SPEA_RS13290 | -
isohexadecanoyl-glycerol-3-phosphate O-acyltransferase | Glycerol-3-phosphate + fa6coa → CoA + 1-isohexadecanoyl-sn-glycerol 3-phosphate | cytosol | 2.3.1.15 | SPEA_RS20975 or (SPEA_RS13205 and SPEA_RS05040) | -
14-methyl-pentadecanoyl-ACP:[acyl-carrier-protein] transferase | CoA + 2 H+ + 14-methyl-pentadecanoyl-ACP ⇌ fa6coa + ACP | cytosol | 2.3.1.0 | SPEA_RS13195 | -
[Acyl-carrier-protein] acetyltransferase | CoA + Myristoyl-ACP ⇌ Myristoyl-CoA + ACP | cytosol | - | SPEA_RS13195 | -
myristoyl-glycerol-3-phosphate O-acyltransferase | Glycerol-3-phosphate + Myristoyl-CoA → CoA + 1-tetradecanoyl-sn-glycerol 3-phosphate | cytosol | 2.3.1.15 | SPEA_RS20975 or (SPEA_RS13205 and SPEA_RS05040) | -
myristoyl-1-acylglycerol-3-phosphate O-acyltransferase | H+ + Myristoyl-CoA + 1-tetradecanoyl-sn-glycerol 3-phosphate → CoA + 1,2-ditetradecanoyl-sn-glycerol 3-phosphate | cytosol | 2.3.1.51 | SPEA_RS00835 and SPEA_RS19520 and SPEA_RS01770 | -
stearyl-ACP:[acyl-carrier-protein] transferase | CoA + H+ + Octodecanoyl-ACP ⇌ strcoa + ACP | cytosol | 2.3.1.3 | SPEA_RS13195 | -
stearoyl-1-acylglycerol-3-phosphate O-acyltransferase | H+ + strcoa + 1-octadecanoyl-sn-glycerol 3-phosphate → CoA + 1,2-dioctadecanoyl-sn-glycerol 3-phosphate | cytosol | 2.3.1.51 | SPEA_RS00835 and SPEA_RS19520 and SPEA_RS01770 | -
13-methyl-tetra-decanoyl-ACP:[acyl-carrier-protein] transferase | CoA + 2 H+ + 13-methyl-tetra-decanoyl-ACP ⇌ fa3coa + ACP | cytosol | 2.3.1.0 | SPEA_RS13195 | -
isopentadecanoyl-glycerol-3-phosphate O-acyltransferase | Glycerol-3-phosphate + fa3coa → CoA + 1-isopentadecanoyl-sn-glycerol 3-phosphate | cytosol | 2.3.1.15 | SPEA_RS20975 or (SPEA_RS13205 and SPEA_RS05040) | -
isopentadecanoyl-1-acylglycerol-3-phosphate O-acyltransferase | fa3coa + 1-isopentadecanoyl-sn-glycerol 3-phosphate → CoA + H+ + 1,2-diisopentadecanoyl-sn-glycerol 3-phosphate | cytosol | 2.3.1.51 | SPEA_RS00835 and SPEA_RS19520 and SPEA_RS01770 | -
isopentadecanoyl-Diacylglycerol kinase | ATP + 1,2-Diisopentadecanoyl-sn-glycerol ⇌ ADP + 1,2-diisopentadecanoyl-sn-glycerol 3-phosphate | cytosol | 2.7.1.107 | SPEA_RS13290 | -
isopentadecanoyl-phosphatidate cytidylyltransferase | CTP + 1,2-diisopentadecanoyl-sn-glycerol 3-phosphate ⇌ PPi + H+ + CDP-1,2-diisopentadecanoylglycerol | cytosol | 2.7.7.41 | SPEA_RS15210 | -
isopentadecanoyl-CDPdiacylglycerol:sn-glycerol-3-phosphate 3-phosphatidyltransferase | Glycerol-3-phosphate + CDP-1,2-diisopentadecanoylglycerol ⇌ CMP + Diisopentadecanoylphosphatidylglycerophosphate | cytosol | 2.7.8.5 | SPEA_RS10250 | -
isopentadecanoyl-Phosphatidylglycerophosphate phosphohydrolase | H2O + Diisopentadecanoylphosphatidylglycerophosphate → Phosphate + H+ + Diisopentadecanoylphosphatidylglycerol | cytosol | 3.1.3.27 | SPEA_RS06100 or SPEA_RS01900 | -
isopentadecanoyl-CDPdiacylglycerol-serine O-phosphatidyltransferase | L-Serine + CDP-1,2-diisopentadecanoylglycerol → CMP + 2 H+ + Diisopentadecanoylphosphatidylserine | cytosol | 2.7.8.8 | SPEA_RS10915 | -
isopentadecanoyl-phosphatidylserine decarboxylase | 2 H+ + Diisopentadecanoylphosphatidylserine ⇌ CO2 + Diisopentadecanoylphosphatidylethanolamine | cytosol | 4.1.1.65 | SPEA_RS18690 | -
2-methylbutanoyl-CoA:[acyl-carrier-protein] transferase | 2-Methylbutyryl-CoA + ACP ⇌ CoA + H+ + 2-methylbutyryl-ACP | cytosol | 2.3.1.0 | SPEA_RS13195 | -
4-methyl-3-oxo-hexanoyl-ACP:malonyl-[acyl-carrier-protein] C-acyltransferase (decarboxylating) | Malonyl-acyl-carrierprotein- + 2-methylbutyryl-ACP → CO2 + ACP + 4-methyl-3-oxo-hexanoyl-ACP | cytosol | 2.3.1.0 | SPEA_RS13180 and SPEA_RS13200 and SPEA_RS08930 | -
2-methylpropionyl-CoA:[acyl-carrier-protein] transferase | Isobutyryl-CoA + ACP ⇌ CoA + H+ + isobutyryl-ACP | cytosol | 2.3.1.0 | SPEA_RS13195 | -
2-methylpropionyl-ACP:malonyl-[acyl-carrier-protein] C-acyltransferase (decarboxylating) | Malonyl-acyl-carrierprotein- + isobutyryl-ACP → CO2 + ACP + 4-methyl-3-oxo-pentanoyl-ACP | cytosol | 2.3.1.0 | SPEA_RS13180 and SPEA_RS13200 and SPEA_RS08930 | -
14-methyl-hexa-decanoyl-ACP:[acyl-carrier-protein] transferase | CoA + 2 H+ + 14-methyl-hexa-decanoyl-ACP ⇌ fa12coa + ACP | cytosol | 2.3.1.0 | SPEA_RS13195 | -
anteisoheptadecanoyl-1-acylglycerol-3-phosphate O-acyltransferase | fa12coa + 1-anteisoheptadecanoyl-sn-glycerol 3-phosphate → CoA + H+ + 1,2-dianteisoheptadecanoyl-sn-glycerol 3-phosphate | cytosol | 2.3.1.51 | SPEA_RS00835 and SPEA_RS19520 and SPEA_RS01770 | -
anteisoheptadecanoyl-Diacylglycerol kinase | ATP + 1,2-Dianteisoheptadecanoyl-sn-glycerol ⇌ ADP + 1,2-dianteisoheptadecanoyl-sn-glycerol 3-phosphate | cytosol | 2.7.1.107 | SPEA_RS13290 | -
anteisoheptadecanoyl-phosphatidate cytidylyltransferase | CTP + 1,2-dianteisoheptadecanoyl-sn-glycerol 3-phosphate ⇌ PPi + H+ + CDP-1,2-dianteisoheptadecanoylglycerol | cytosol | 2.7.7.41 | SPEA_RS15210 | -
anteisoheptadecanoyl-CDPdiacylglycerol-serine O-phosphatidyltransferase | L-Serine + CDP-1,2-dianteisoheptadecanoylglycerol → CMP + 2 H+ + Dianteisoheptadecanoylphosphatidylserine | cytosol | 2.7.8.8 | SPEA_RS10915 | -
anteisoheptadecanoyl-phosphatidylserine decarboxylase | 2 H+ + Dianteisoheptadecanoylphosphatidylserine ⇌ CO2 + Dianteisoheptadecanoylphosphatidylethanolamine | cytosol | 4.1.1.65 | SPEA_RS18690 | -
anteisoheptadecanoyl-CDPdiacylglycerol:sn-glycerol-3-phosphate 3-phosphatidyltransferase | Glycerol-3-phosphate + CDP-1,2-dianteisoheptadecanoylglycerol ⇌ CMP + Dianteisoheptadecanoylphosphatidylglycerophosphate | cytosol | 2.7.8.5 | SPEA_RS10250 | -
anteisoheptadecanoyl-Phosphatidylglycerophosphate phosphohydrolase | H2O + Dianteisoheptadecanoylphosphatidylglycerophosphate → Phosphate + H+ + Dianteisoheptadecanoylphosphatidylglycerol | cytosol | 3.1.3.27 | SPEA_RS06100 or SPEA_RS01900 | -
anteisoheptadecanoyl-glycerol-3-phosphate O-acyltransferase | Glycerol-3-phosphate + fa12coa → CoA + 1-anteisoheptadecanoyl-sn-glycerol 3-phosphate | cytosol | 2.3.1.15 | SPEA_RS20975 or (SPEA_RS13205 and SPEA_RS05040) | -
12-methyl-tetra-decanoyl-ACP:[acyl-carrier-protein] transferase | CoA + 2 H+ + 12-methyl-tetra-decanoyl-ACP ⇌ fa4coa + ACP | cytosol | 2.3.1.0 | SPEA_RS13195 | -
anteisopentadecanoyl-glycerol-3-phosphate O-acyltransferase | Glycerol-3-phosphate + fa4coa → CoA + 1-anteisopentadecanoyl-sn-glycerol 3-phosphate | cytosol | 2.3.1.15 | SPEA_RS20975 or (SPEA_RS13205 and SPEA_RS05040) | -
anteisopentadecanoyl-1-acylglycerol-3-phosphate O-acyltransferase | fa4coa + 1-anteisopentadecanoyl-sn-glycerol 3-phosphate → CoA + H+ + 1,2-dianteisopentadecanoyl-sn-glycerol 3-phosphate | cytosol | 2.3.1.51 | SPEA_RS00835 and SPEA_RS19520 and SPEA_RS01770 | -
anteisopentadecanoyl-phosphatidate cytidylyltransferase | CTP + 1,2-dianteisopentadecanoyl-sn-glycerol 3-phosphate ⇌ PPi + H+ + CDP-1,2-dianteisopentadecanoylglycerol | cytosol | 2.7.7.41 | SPEA_RS15210 | -
anteisopentadecanoyl-CDPdiacylglycerol-serine O-phosphatidyltransferase | L-Serine + CDP-1,2-dianteisopentadecanoylglycerol → CMP + 2 H+ + Dianteisopentadecanoylphosphatidylserine | cytosol | 2.7.8.8 | SPEA_RS10915 | -
anteisopentadecanoyl-phosphatidylserine decarboxylase | 2 H+ + Dianteisopentadecanoylphosphatidylserine ⇌ CO2 + Dianteisopentadecanoylphosphatidylethanolamine | cytosol | 4.1.1.65 | SPEA_RS18690 | -
anteisopentadecanoyl-CDPdiacylglycerol:sn-glycerol-3-phosphate 3-phosphatidyltransferase | Glycerol-3-phosphate + CDP-1,2-dianteisopentadecanoylglycerol ⇌ CMP + Dianteisopentadecanoylphosphatidylglycerophosphate | cytosol | 2.7.8.5 | SPEA_RS10250 | -
anteisopentadecanoyl-Phosphatidylglycerophosphate phosphohydrolase | H2O + Dianteisopentadecanoylphosphatidylglycerophosphate → Phosphate + H+ + Dianteisopentadecanoylphosphatidylglycerol | cytosol | 3.1.3.27 | SPEA_RS06100 or SPEA_RS01900 | -
anteisopentadecanoyl-Diacylglycerol kinase | ATP + 1,2-Dianteisopentadecanoyl-sn-glycerol ⇌ ADP + 1,2-dianteisopentadecanoyl-sn-glycerol 3-phosphate | cytosol | 2.7.1.107 | SPEA_RS13290 | -
12-methyl-tridecanoyl-ACP:[acyl-carrier-protein] transferase | CoA + 2 H+ + 12-methyl-tridecanoyl-ACP ⇌ fa1coa + ACP | cytosol | 2.3.1.0 | SPEA_RS13195 | -
isotetradecanoyl-1-acylglycerol-3-phosphate O-acyltransferase | fa1coa + 1-isotetradecanoyl-sn-glycerol 3-phosphate → CoA + H+ + 1,2-diisotetradecanoyl-sn-glycerol 3-phosphate | cytosol | 2.3.1.51 | SPEA_RS00835 and SPEA_RS19520 and SPEA_RS01770 | -
isotetradecanoyl-phosphatidate cytidylyltransferase | CTP + 1,2-diisotetradecanoyl-sn-glycerol 3-phosphate ⇌ PPi + H+ + CDP-1,2-diisotetradecanoylglycerol | cytosol | 2.7.7.41 | SPEA_RS15210 | -
isotetradecanoyl-CDPdiacylglycerol-serine O-phosphatidyltransferase | L-Serine + CDP-1,2-diisotetradecanoylglycerol → CMP + 2 H+ + Diisotetradecanoylphosphatidylserine | cytosol | 2.7.8.8 | SPEA_RS10915 | -
isotetradecanoyl-phosphatidylserine decarboxylase | 2 H+ + Diisotetradecanoylphosphatidylserine ⇌ CO2 + Diisotetradecanoylphosphatidylethanolamine | cytosol | 4.1.1.65 | SPEA_RS18690 | -
isotetradecanoyl-CDPdiacylglycerol:sn-glycerol-3-phosphate 3-phosphatidyltransferase | Glycerol-3-phosphate + CDP-1,2-diisotetradecanoylglycerol ⇌ CMP + Diisotetradecanoylphosphatidylglycerophosphate | cytosol | 2.7.8.5 | SPEA_RS10250 | -
isotetradecanoyl-Phosphatidylglycerophosphate phosphohydrolase | H2O + Diisotetradecanoylphosphatidylglycerophosphate → Phosphate + H+ + Diisotetradecanoylphosphatidylglycerol | cytosol | 3.1.3.27 | SPEA_RS06100 or SPEA_RS01900 | -
isotetradecanoyl-Diacylglycerol kinase | ATP + 1,2-Diisotetradecanoyl-sn-glycerol ⇌ ADP + 1,2-diisotetradecanoyl-sn-glycerol 3-phosphate | cytosol | 2.7.1.107 | SPEA_RS13290 | -
isotetradecanoyl-glycerol-3-phosphate O-acyltransferase | Glycerol-3-phosphate + fa1coa → CoA + 1-isotetradecanoyl-sn-glycerol 3-phosphate | cytosol | 2.3.1.15 | SPEA_RS20975 or (SPEA_RS13205 and SPEA_RS05040) | -
15-methyl-hexa-decanoyl-ACP:[acyl-carrier-protein] transferase | CoA + 2 H+ + 15-methyl-hexa-decanoyl-ACP ⇌ fa11coa + ACP | cytosol | 2.3.1.0 | SPEA_RS13195 | -
isoheptadecanoyl-glycerol-3-phosphate O-acyltransferase | Glycerol-3-phosphate + fa11coa → CoA + 1-isoheptadecanoyl-sn-glycerol 3-phosphate | cytosol | 2.3.1.15 | SPEA_RS20975 or (SPEA_RS13205 and SPEA_RS05040) | -
isoheptadecanoyl-1-acylglycerol-3-phosphate O-acyltransferase | fa11coa + 1-isoheptadecanoyl-sn-glycerol 3-phosphate → CoA + H+ + 1,2-diisoheptadecanoyl-sn-glycerol 3-phosphate | cytosol | 2.3.1.51 | SPEA_RS00835 and SPEA_RS19520 and SPEA_RS01770 | -
isoheptadecanoyl-Diacylglycerol kinase | ATP + 1,2-Diisoheptadecanoyl-sn-glycerol ⇌ ADP + 1,2-diisoheptadecanoyl-sn-glycerol 3-phosphate | cytosol | 2.7.1.107 | SPEA_RS13290 | -
isoheptadecanoyl-phosphatidate cytidylyltransferase | CTP + 1,2-diisoheptadecanoyl-sn-glycerol 3-phosphate ⇌ PPi + H+ + CDP-1,2-diisoheptadecanoylglycerol | cytosol | 2.7.7.41 | SPEA_RS15210 | -
isoheptadecanoyl-CDPdiacylglycerol-serine O-phosphatidyltransferase | L-Serine + CDP-1,2-diisoheptadecanoylglycerol → CMP + 2 H+ + Diisoheptadecanoylphosphatidylserine | cytosol | 2.7.8.8 | SPEA_RS10915 | -
isoheptadecanoyl-phosphatidylserine decarboxylase | 2 H+ + Diisoheptadecanoylphosphatidylserine ⇌ CO2 + Diisoheptadecanoylphosphatidylethanolamine | cytosol | 4.1.1.65 | SPEA_RS18690 | -
isoheptadecanoyl-CDPdiacylglycerol:sn-glycerol-3-phosphate 3-phosphatidyltransferase | Glycerol-3-phosphate + CDP-1,2-diisoheptadecanoylglycerol ⇌ CMP + Diisoheptadecanoylphosphatidylglycerophosphate | cytosol | 2.7.8.5 | SPEA_RS10250 | -
isoheptadecanoyl-Phosphatidylglycerophosphate phosphohydrolase | H2O + Diisoheptadecanoylphosphatidylglycerophosphate → Phosphate + H+ + Diisoheptadecanoylphosphatidylglycerol | cytosol | 3.1.3.27 | SPEA_RS06100 or SPEA_RS01900 | -
3-methylbutanoyl-CoA:[acyl-carrier-protein] transferase | Isovaleryl-CoA + ACP ⇌ CoA + H+ + isovaleryl-ACP | cytosol | 2.3.1.0 | SPEA_RS13195 | -
3-methylbutanoyl-ACP:malonyl-[acyl-carrier-protein] C-acyltransferase (decarboxylating) | Malonyl-acyl-carrierprotein- + isovaleryl-ACP → CO2 + ACP + 5-methyl-3-oxo-hexanoyl-ACP | cytosol | 2.3.1.0 | SPEA_RS13180 and SPEA_RS13200 and SPEA_RS08930 | -
[Acyl-carrier-protein] acetyltransferase | Lauroyl-CoA + ACP → CoA + Dodecanoyl-ACP | cytosol | - | - | -
5-methyl-3-oxo-hexanoyl-ACP:NADP+ oxidoreductase | NADPH + H+ + 5-methyl-3-oxo-hexanoyl-ACP ⇌ NADP + 5-methyl-3-hydroxy-hexanoyl-ACP | cytosol | 1.1.1.0 | SPEA_RS13190 and SPEA_RS11280 and SPEA_RS11380 | -
5-methyl-3-hydroxy-hexanoyl-ACP hydro-lyase | 5-methyl-3-hydroxy-hexanoyl-ACP → H2O + 5-methyl-trans-hex-2-enoyl-ACP | cytosol | 4.2.1.0 | - | -
5-methyl-trans-hex-2-enoyl-ACP:NAD+ oxidoreductase (A-specific) | NADH + H+ + 5-methyl-trans-hex-2-enoyl-ACP → NAD + 5-methyl-hexanoyl-ACP | cytosol | 1.3.1.0 | SPEA_RS11195 | -
5-methyl-hexanoyl-ACP:malonyl-[acyl-carrier-protein] C-acyltransferase (decarboxylating) | Malonyl-acyl-carrierprotein- + 5-methyl-hexanoyl-ACP → CO2 + ACP + 7-methyl-3-oxo-octanoyl-ACP | cytosol | 2.3.1.0 | SPEA_RS13180 and SPEA_RS13200 and SPEA_RS08930 | -
7-methyl-3-oxo-octanoyl-ACP:NADP+ oxidoreductase | NADPH + H+ + 7-methyl-3-oxo-octanoyl-ACP ⇌ NADP + 7-methyl-3-hydroxy-octanoyl-ACP | cytosol | 1.1.1.0 | SPEA_RS13190 and SPEA_RS11280 and SPEA_RS11380 | -
7-methyl-3-hydroxy-octanoyl-ACP hydro-lyase | 7-methyl-3-hydroxy-octanoyl-ACP → H2O + 7-methyl-trans-oct-2-enoyl-ACP | cytosol | 4.2.1.0 | - | -
7-methyl-trans-oct-2-enoyl-ACP:NAD+ oxidoreductase (A-specific) | NADH + H+ + 7-methyl-trans-oct-2-enoyl-ACP → NAD + 7-methyl-octanoyl-ACP | cytosol | 1.3.1.0 | SPEA_RS11195 | -
7-methyl-octanoyl-ACP:malonyl-[acyl-carrier-protein] C-acyltransferase (decarboxylating) | Malonyl-acyl-carrierprotein- + 7-methyl-octanoyl-ACP → CO2 + ACP + 9-methyl-3-oxo-decanoyl-ACP | cytosol | 2.3.1.0 | SPEA_RS13180 and SPEA_RS13200 and SPEA_RS08930 | -
9-methyl-3-oxo-decanoyl-ACP:NADP+ oxidoreductase | NADPH + H+ + 9-methyl-3-oxo-decanoyl-ACP ⇌ NADP + 9-methyl-3-hydroxy-decanoyl-ACP | cytosol | 1.1.1.0 | SPEA_RS13190 and SPEA_RS11280 and SPEA_RS11380 | -
9-methyl-3-hydroxy-decanoyl-ACP hydro-lyase | 9-methyl-3-hydroxy-decanoyl-ACP → H2O + 9-methyl-trans-dec-2-enoyl-ACP | cytosol | 4.2.1.0 | - | -
9-methyl-trans-dec-2-enoyl-ACP:NAD+ oxidoreductase (A-specific) | NADH + H+ + 9-methyl-trans-dec-2-enoyl-ACP → NAD + 9-methyl-decanoyl-ACP | cytosol | 1.3.1.0 | SPEA_RS11195 | -
9-methyl-decanoyl-ACP:malonyl-[acyl-carrier-protein] C-acyltransferase (decarboxylating) | Malonyl-acyl-carrierprotein- + 9-methyl-decanoyl-ACP → CO2 + ACP + 11-methyl-3-oxo-dodecanoyl-ACP | cytosol | 2.3.1.0 | SPEA_RS13180 and SPEA_RS13200 and SPEA_RS08930 | -
11-methyl-3-oxo-dodecanoyl-ACP:NADP+ oxidoreductase | NADPH + H+ + 11-methyl-3-oxo-dodecanoyl-ACP ⇌ NADP + 11-methyl-3-hydroxy-dodecanoyl-ACP | cytosol | 1.1.1.0 | SPEA_RS13190 and SPEA_RS11280 and SPEA_RS11380 | -
11-methyl-3-hydroxy-dodecanoyl-ACP hydro-lyase | 11-methyl-3-hydroxy-dodecanoyl-ACP → H2O + 11-methyl-trans-dodec-2-enoyl-ACP | cytosol | 4.2.1.0 | - | -
11-methyl-trans-dodec-2-enoyl-ACP:NAD+ oxidoreductase (A-specific) | NADH + H+ + 11-methyl-trans-dodec-2-enoyl-ACP → NAD + 11-methyl-dodecanoyl-ACP | cytosol | 1.3.1.0 | SPEA_RS11195 | -
11-methyl-dodecanoyl-ACP:malonyl-[acyl-carrier-protein] C-acyltransferase (decarboxylating) | Malonyl-acyl-carrierprotein- + 11-methyl-dodecanoyl-ACP → CO2 + ACP + 13-methyl-3-oxo-tetra-decanoyl-ACP | cytosol | 2.3.1.0 | SPEA_RS13180 and SPEA_RS13200 and SPEA_RS08930 | -
13-methyl-3-oxo-tetra-decanoyl-ACP:NADP+ oxidoreductase | NADPH + H+ + 13-methyl-3-oxo-tetra-decanoyl-ACP ⇌ NADP + 13-methyl-3-hydroxy-tetra-decanoyl-ACP | cytosol | 1.1.1.0 | SPEA_RS13190 and SPEA_RS11280 and SPEA_RS11380 | -
13-methyl-3-hydroxy-tetra-decanoyl-ACP hydro-lyase | 13-methyl-3-hydroxy-tetra-decanoyl-ACP → H2O + 13-methyl-trans-tetra-dec-2-enoyl-ACP | cytosol | 4.2.1.0 | - | -
13-methyl-trans-tetra-dec-2-enoyl-ACP:NAD+ oxidoreductase (A-specific) | NADH + H+ + 13-methyl-trans-tetra-dec-2-enoyl-ACP → NAD + 13-methyl-tetra-decanoyl-ACP | cytosol | 1.3.1.0 | SPEA_RS11195 | -
13-methyl-tetra-decanoyl-ACP:malonyl-[acyl-carrier-protein] C-acyltransferase (decarboxylating) | Malonyl-acyl-carrierprotein- + 13-methyl-tetra-decanoyl-ACP → CO2 + ACP + 15-methyl-3-oxo-hexa-decanoyl-ACP | cytosol | 2.3.1.0 | SPEA_RS13180 and SPEA_RS13200 and SPEA_RS08930 | -
15-methyl-3-oxo-hexa-decanoyl-ACP:NADP+ oxidoreductase | NADPH + H+ + 15-methyl-3-oxo-hexa-decanoyl-ACP ⇌ NADP + 15-methyl-3-hydroxy-hexa-decanoyl-ACP | cytosol | 1.1.1.0 | SPEA_RS13190 and SPEA_RS11280 and SPEA_RS11380 | -
15-methyl-3-hydroxy-hexa-decanoyl-ACP hydro-lyase | 15-methyl-3-hydroxy-hexa-decanoyl-ACP → H2O + 15-methyl-trans-hexa-dec-2-enoyl-ACP | cytosol | 4.2.1.0 | - | -
15-methyl-trans-hexa-dec-2-enoyl-ACP:NAD+ oxidoreductase (A-specific) | NADH + H+ + 15-methyl-trans-hexa-dec-2-enoyl-ACP → NAD + 15-methyl-hexa-decanoyl-ACP | cytosol | 1.3.1.0 | SPEA_RS11195 | -
4-methyl-3-oxo-pentanoyl-ACP:NADP+ oxidoreductase | NADPH + H+ + 4-methyl-3-oxo-pentanoyl-ACP ⇌ NADP + 4-methyl-3-hydroxy-pentanoyl-ACP | cytosol | 1.1.1.0 | SPEA_RS13190 and SPEA_RS11280 and SPEA_RS11380 | -
4-methyl-3-oxo-hexanoyl-ACP:NADP+ oxidoreductase | NADPH + H+ + 4-methyl-3-oxo-hexanoyl-ACP ⇌ NADP + 4-methyl-3-hydroxy-hexanoyl-ACP | cytosol | 1.1.1.0 | SPEA_RS13190 and SPEA_RS11280 and SPEA_RS11380 | -
4-methyl-3-hydroxy-hexanoyl-ACP hydro-lyase | 4-methyl-3-hydroxy-hexanoyl-ACP → H2O + 4-methyl-trans-hex-2-enoyl-ACP | cytosol | 4.2.1.0 | - | -
4-methyl-trans-hex-2-enoyl-ACP:NAD+ oxidoreductase (A-specific) | NADH + H+ + 4-methyl-trans-hex-2-enoyl-ACP → NAD + 4-methyl-hexanoyl-ACP | cytosol | 1.3.1.0 | SPEA_RS11195 | -
4-methyl-hexanoyl-ACP:malonyl-[acyl-carrier-protein] C-acyltransferase (decarboxylating) | Malonyl-acyl-carrierprotein- + 4-methyl-hexanoyl-ACP → CO2 + ACP + 6-methyl-3-oxo-octanoyl-ACP | cytosol | 2.3.1.0 | SPEA_RS13180 and SPEA_RS13200 and SPEA_RS08930 | -
6-methyl-3-oxo-octanoyl-ACP:NADP+ oxidoreductase | NADPH + H+ + 6-methyl-3-oxo-octanoyl-ACP ⇌ NADP + 6-methyl-3-hydroxy-octanoyl-ACP | cytosol | 1.1.1.0 | SPEA_RS13190 and SPEA_RS11280 and SPEA_RS11380 | -